Citric Acid Cycle in Bacillus subtilis subsp. subtilis str. 168
Subsystem of AzL2_transposed_filled_constrained (YahyaFarooqi/AntiGEM), a genome-scale metabolic model of Bacillus subtilis subsp. subtilis str. 168. It holds 5 reactions and 10 genes.
The model file names no subsystems; reactions are grouped by the subsystem or pathway that their identifiers have in BiGG, VMH, KEGG or MetaCyc, so a group may be only a fragment of its pathway.

reaction | equation | compartment | EC | gene rule | PMID
2-Oxogluterate dehydrogenase | 2-Oxoglutarate + CoA + NAD+ -> CO2 + NADH + Succinyl-CoA | cytosol | 1.2.1.52, 2.3.1.61, 1.8.1.4, 1.2.4.2 | odhA [BSU19370] and odhB [BSU19360] and pdhD [BSU14610] | -
Succinyl-CoA synthetase (ADP-forming) | ADP + Phosphate + Succinyl-CoA -> ATP + CoA + Succinate | cytosol | 6.2.1.5 | sucC [BSU16090] and sucD [BSU16100] | -
Succinate dehydrogenase | FAD + Succinate -> FADH2 + Fumarate | cytosol | 1.3.5.1 | sdhC [BSU28450] and sdhA [BSU28440] and sdhB [BSU28430] | -
Fumarase | Fumarate + H2O -> L-Malate | cytosol | 4.2.1.2 | fumC [BSU33040] | -
Malate dehydrogenase | L-Malate + NAD+ -> H+ + NADH + Oxaloacetate | cytosol | 1.1.1.37, 1.1.1.299 | mdh [BSU29120] | -

Genes: odhA, odhB, pdhD, fumC, mdh, sdhC, sdhA, sdhB, sucC, sucD